Pathway: Metabolic pathways - Devosia ginsengisoli (part 4 of 7)
KEGG pathway dea01100
Organism: Devosia ginsengisoli (Prokaryotes > Bacteria > Alphaproteobacteria > Devosia)
Genes are placed on KEGG's reference pathway by orthology. The organism may not use every step.

Galactonate degradation, De Ley-Doudoroff pathway, galactonate => glycerate-3P (module M00552, partly present)
(2) 2-Dehydro-3-deoxy-D-galactonate <=> 2-Dehydro-3-deoxy-6-phospho-D-galactonate. ATP + 2-Dehydro-3-deoxy-D-galactonate <=> ADP + 2-Dehydro-3-deoxy-6-phospho-D-galactonate (R03387, EC 2.7.1.58). Catalysed by 2-dehydro-3-deoxygalactonokinase: FPZ08_06190.
(3) 2-Dehydro-3-deoxy-6-phospho-D-galactonate <=> D-Glyceraldehyde 3-phosphate. 2-Dehydro-3-deoxy-6-phospho-D-galactonate <=> Pyruvate + D-Glyceraldehyde 3-phosphate (R01064, EC 4.1.2.21). Catalysed by 2-dehydro-3-deoxyphosphogalactonate aldolase: FPZ08_06195.
(4) D-Glyceraldehyde 3-phosphate <=> 3-Phospho-D-glyceroyl phosphate. Reaction R01061 or R01063. No gene is listed for this step.
(5) 3-Phospho-D-glyceroyl phosphate <=> 3-Phospho-D-glycerate. Reaction R01512 (FPZ08_11940), as in step 2 of module M00165.

Betaine degradation, bacteria, betaine => pyruvate (module M00975, partly present)
(1) Betaine <=> N,N-Dimethylglycine. Reaction R13016. No gene is listed for this step.
(2) N,N-Dimethylglycine <=> Sarcosine. Reaction R01564 or R01565 or R13028. No gene is listed for this step.
(3) Sarcosine <=> Glycine. Sarcosine + H2O + Oxygen <=> Glycine + Formaldehyde + Hydrogen peroxide (R00610, EC 1.5.3.1). Catalysed by sarcosine oxidase: solA (FPZ08_18845), FPZ08_19645; sarcosine oxidase, subunit alpha: FPZ08_19665; sarcosine oxidase, subunit beta: FPZ08_19675; sarcosine oxidase, subunit delta: FPZ08_19670; sarcosine oxidase, subunit gamma: FPZ08_19660. Alternatively: Sarcosine + Tetrahydrofolate + Oxygen <=> Glycine + 5,10-Methylenetetrahydrofolate + Hydrogen peroxide (R12967, EC 1.5.3.24). Catalysed by sarcosine oxidase, subunit alpha: FPZ08_19665; sarcosine oxidase, subunit beta: FPZ08_19675; sarcosine oxidase, subunit delta: FPZ08_19670; sarcosine oxidase, subunit gamma: FPZ08_19660.
(4) Glycine <=> L-Serine. 5,10-Methylenetetrahydrofolate + Glycine + H2O <=> Tetrahydrofolate + L-Serine (R00945, EC 2.1.2.1). Catalysed by glycine hydroxymethyltransferase: FPZ08_03835.
(5) L-Serine <=> Pyruvate. L-Serine <=> Pyruvate + Ammonia (R00220, EC 4.3.1.17, 4.3.1.19). Catalysed by L-serine dehydratase: FPZ08_13120; threonine dehydratase: eutB (FPZ08_18125), ilvA (FPZ08_19185).

Phenylalanine biosynthesis, chorismate => phenylpyruvate => phenylalanine (module M00024, partly present)
(1) Chorismate <=> Prephenate (R01715, EC 5.4.99.5). Catalysed by chorismate mutase: FPZ08_14320.
(2) Prephenate <=> Phenylpyruvate. Prephenate <=> Phenylpyruvate + H2O + CO2 (R01373, EC 4.2.1.51). Catalysed by prephenate dehydratase: FPZ08_20980.
(3) Phenylpyruvate <=> L-Phenylalanine. L-Phenylalanine + 2-Oxoglutarate <=> Phenylpyruvate + L-Glutamate (R00694, EC 2.6.1.1, 2.6.1.9). Catalysed by aspartate aminotransferase: FPZ08_09320; histidinol-phosphate aminotransferase: FPZ08_08780, FPZ08_14120.

Methionine degradation (module M00035, partly present)
(1) L-Methionine <=> S-Adenosyl-L-methionine. Orthophosphate + Diphosphate + S-Adenosyl-L-methionine <=> ATP + L-Methionine + H2O (R00177, EC 2.5.1.6). Catalysed by S-adenosylmethionine synthetase: FPZ08_16830.
(2) S-Adenosyl-L-methionine <=> S-Adenosyl-L-homocysteine. S-Adenosyl-L-methionine + DNA cytosine <=> S-Adenosyl-L-homocysteine + 5-Methylcytosine in DNA (R04858, EC 2.1.1.37). Catalysed by DNA (cytosine-5)-methyltransferase 1: FPZ08_07210.
(3) S-Adenosyl-L-homocysteine <=> L-Homocysteine. S-Adenosyl-L-homocysteine + H2O <=> Adenosine + L-Homocysteine (R00192, EC 3.13.2.1). Catalysed by adenosylhomocysteinase: FPZ08_18410.
(4) L-Serine + L-Homocysteine <=> L-Cystathionine. Reaction R01290. No gene is listed for this step.

C1-unit interconversion, prokaryotes (module M00140, partly present)
(1) Tetrahydrofolate <=> 5,10-Methylenetetrahydrofolate. Reaction R00945 (FPZ08_03835), as in step 4 of module M00975.
(2) 5,10-Methylenetetrahydrofolate <=> 5,10-Methenyltetrahydrofolate. 5,10-Methylenetetrahydrofolate + NADP+ <=> 5,10-Methenyltetrahydrofolate + NADPH (R01220, EC 1.5.1.5). Catalysed by methylenetetrahydrofolate dehydrogenase (NADP+) / methenyltetrahydrofolate cyclohydrolase: folD (FPZ08_05255), folD (FPZ08_19655).
(3) 5,10-Methenyltetrahydrofolate <=> 10-Formyltetrahydrofolate. 5,10-Methenyltetrahydrofolate + H2O <=> 10-Formyltetrahydrofolate + H+ (R01655, EC 3.5.4.9). Catalysed by methylenetetrahydrofolate dehydrogenase (NADP+) / methenyltetrahydrofolate cyclohydrolase: folD.
(4) 10-Formyltetrahydrofolate <=> Tetrahydrofolate. Reaction R00943. No gene is listed for this step.

Coenzyme A biosynthesis, pantothenate => CoA (module M00120, partly present)
(1) Pantothenate <=> D-4'-Phosphopantothenate. ATP + Pantothenate <=> ADP + D-4'-Phosphopantothenate (R03018, EC 2.7.1.33). Catalysed by type I pantothenate kinase: FPZ08_16425.
(2) D-4'-Phosphopantothenate <=> (R)-4'-Phosphopantothenoyl-L-cysteine. Reaction R04230 or R04231. No gene is listed for this step.
(3) (R)-4'-Phosphopantothenoyl-L-cysteine <=> Pantetheine 4'-phosphate. Reaction R03269. No gene is listed for this step.
(4) Pantetheine 4'-phosphate <=> Dephospho-CoA. ATP + Pantetheine 4'-phosphate <=> Diphosphate + Dephospho-CoA (R03035, EC 2.7.7.3). Catalysed by pantetheine-phosphate adenylyltransferase: coaD (FPZ08_04670).
(5) Dephospho-CoA <=> CoA. ATP + Dephospho-CoA <=> ADP + CoA (R00130, EC 2.7.1.24). Catalysed by dephospho-CoA kinase: FPZ08_16345.

Isoleucine biosynthesis, pyruvate => 2-oxobutanoate (module M00535, partly present)
(1) Pyruvate <=> (R)-2-Methylmalate. Reaction R07399. No gene is listed for this step.
(2) (R)-2-Methylmalate <=> 2-Methylmaleate. (R)-2-Methylmalate <=> 2-Methylmaleate + H2O (R03896, EC 4.2.1.35). Catalysed by 3-isopropylmalate/(R)-2-methylmalate dehydratase large subunit: FPZ08_14625, leuC; 3-isopropylmalate/(R)-2-methylmalate dehydratase small subunit: FPZ08_14650, leuD.
(3) 2-Methylmaleate <=> D-erythro-3-Methylmalate. 2-Methylmaleate + H2O <=> D-erythro-3-Methylmalate (R03898, EC 4.2.1.35). Catalysed by 3-isopropylmalate/(R)-2-methylmalate dehydratase large subunit: FPZ08_14625, leuC; 3-isopropylmalate/(R)-2-methylmalate dehydratase small subunit: FPZ08_14650, leuD.
(4) D-erythro-3-Methylmalate <=> 2-Oxobutanoate. 2-Oxobutanoate + CO2 + NADH + H+ <=> D-erythro-3-Methylmalate + NAD+ (R00994, EC 1.1.1.85). Catalysed by 3-isopropylmalate dehydrogenase: leuB.

Ectoine degradation, ectoine => aspartate (module M00919, partly present)
(1) Ectoine <=> N(alpha)-Acetyl-L-2,4-diaminobutyrate. Ectoine + H2O <=> N(alpha)-Acetyl-L-2,4-diaminobutyrate (R09800, EC 3.5.4.44). Catalysed by ectoine hydrolase: doeA (FPZ08_18115).
(2) N(alpha)-Acetyl-L-2,4-diaminobutyrate <=> L-2,4-Diaminobutanoate. Reaction R09801. No gene is listed for this step.
(3) L-2,4-Diaminobutanoate <=> L-Aspartate 4-semialdehyde. L-Glutamate + L-Aspartate 4-semialdehyde <=> 2-Oxoglutarate + L-2,4-Diaminobutanoate (R06977, EC 2.6.1.76). Catalysed by L-2,4-diaminobutyrate transaminase: FPZ08_18160.
(4) L-Aspartate 4-semialdehyde <=> L-Aspartate. L-Aspartate 4-semialdehyde + NAD+ + H2O <=> L-Aspartate + NADH + H+ (R09805, EC 1.2.1.-). Catalysed by aspartate-semialdehyde dehydrogenase: FPZ08_18155.

C10-C20 isoprenoid biosynthesis, bacteria (module M00364, partly present)
(1) Dimethylallyl diphosphate + Isopentenyl diphosphate <=> Geranyl diphosphate. Dimethylallyl diphosphate + Isopentenyl diphosphate <=> Diphosphate + Geranyl diphosphate (R01658, EC 2.5.1.1). Catalysed by farnesyl diphosphate synthase: FPZ08_14145.
(2) Geranyl diphosphate + Isopentenyl diphosphate <=> trans,trans-Farnesyl diphosphate. Geranyl diphosphate + Isopentenyl diphosphate <=> Diphosphate + trans,trans-Farnesyl diphosphate (R02003, EC 2.5.1.10). Catalysed by farnesyl diphosphate synthase: FPZ08_14145.
(3) trans,trans-Farnesyl diphosphate + Isopentenyl diphosphate <=> Geranylgeranyl diphosphate. Reaction R02061. No gene is listed for this step.

Galactose degradation, Leloir pathway, galactose => alpha-D-glucose-1P (module M00632, partly present)
(1) D-Galactose <=> alpha-D-Galactose (R10619, EC 5.1.3.3). Catalysed by aldose 1-epimerase: FPZ08_15000, FPZ08_16670.
(2) alpha-D-Galactose <=> alpha-D-Galactose 1-phosphate. Reaction R01092. No gene is listed for this step.
(3) alpha-D-Galactose 1-phosphate + UDP-glucose <=> UDP-alpha-D-galactose + D-Glucose 1-phosphate. Reaction R00955. No gene is listed for this step.
(4) UDP-alpha-D-galactose <=> UDP-glucose. UDP-glucose <=> UDP-alpha-D-galactose (R00291, EC 5.1.3.2). Catalysed by UDP-glucose 4-epimerase: galE (FPZ08_12700).

Assimilatory nitrate reduction, nitrate => ammonia (module M00531, partly present)
(1) Nitrate <=> Nitrite. Reaction R00791 or R00794 or R00796 or R00798. No gene is listed for this step.
(2) Nitrite <=> Ammonia. Ammonia + 3 NAD+ + 2 H2O <=> Nitrite + 3 NADH + 3 H+ (R00787, EC 1.7.1.4). Catalysed by nitrite reductase [NAD(P)H] small subunit: nirD (FPZ08_09725); nitrite reductase [NAD(P)H] large subunit: FPZ08_09720. Alternatively: Ammonia + 3 NADP+ + 2 H2O <=> Nitrite + 3 NADPH + 3 H+ (R00789, EC 1.7.1.4). Catalysed by nitrite reductase [NAD(P)H] small subunit: nirD; nitrite reductase [NAD(P)H] large subunit: FPZ08_09720.

Glycogen degradation, glycogen => glucose-6P (module M00855, partly present)
(1) Starch <=> D-Glucose 1-phosphate. Starch + Orthophosphate <=> Amylose + D-Glucose 1-phosphate (R02111, EC 2.4.1.1). Catalysed by glycogen phosphorylase: FPZ08_09685; glycogen debranching enzyme: glgX (FPZ08_09660).
(2) D-Glucose 1-phosphate <=> D-Glucose 6-phosphate (R08639, EC 5.4.2.2). Catalysed by phosphoglucomutase: FPZ08_09665.

CMP-Leg5Ac7Ac biosynthesis, UDP-BacNAc4NAc => CMP-Leg5Ac7Ac (module M01011, partly present)
(1) UDP-N,N'-diacetylbacillosamine <=> 2,4-Diacetamido-2,4,6-trideoxy-D-mannopyranose. UDP-N,N'-diacetylbacillosamine + H2O <=> UDP + 2,4-Diacetamido-2,4,6-trideoxy-D-mannopyranose (R10187, EC 3.2.1.184). Catalysed by GDP/UDP-N,N'-diacetylbacillosamine 2-epimerase (hydrolysing): neuC (FPZ08_13225).
(2) 2,4-Diacetamido-2,4,6-trideoxy-D-mannopyranose <=> N,N'-Diacetyllegionaminate. 2,4-Diacetamido-2,4,6-trideoxy-D-mannopyranose + Phosphoenolpyruvate + H2O <=> N,N'-Diacetyllegionaminate + Orthophosphate (R10304, EC 2.5.1.101). Catalysed by N,N'-diacetyllegionaminate synthase: neuB (FPZ08_13230).
(3) N,N'-Diacetyllegionaminate <=> CMP-N,N'-diacetyllegionaminate. Reaction R10182. No gene is listed for this step.

UDP-MurNAc biosynthesis, anhMurNAc => UDP-MurNAc (module M00996, partly present)
(1) 1,6-Anhydro-N-acetyl-beta-muramate <=> N-Acetylmuramic acid 6-phosphate. ATP + 1,6-Anhydro-N-acetyl-beta-muramate + H2O <=> ADP + N-Acetylmuramic acid 6-phosphate (R12755, EC 2.7.1.170). Catalysed by anhydro-N-acetylmuramic acid kinase: FPZ08_03410.
(2) N-Acetylmuramic acid 6-phosphate <=> N-Acetylmuramate. Reaction R11785. No gene is listed for this step.
(3) N-Acetylmuramate <=> N-Acetylmuramic acid alpha-1-phosphate. Reaction R11024. No gene is listed for this step.
(4) N-Acetylmuramic acid alpha-1-phosphate <=> UDP-N-acetylmuramate. N-Acetylmuramic acid alpha-1-phosphate + UTP <=> UDP-N-acetylmuramate + Diphosphate (R11025, EC 2.7.7.99). Catalysed by N-acetyl-alpha-D-muramate 1-phosphate uridylyltransferase: FPZ08_17985.

Further reactions
3-Oxopropanoate <=> 3-Hydroxypropanoate. 3-Hydroxypropanoate + NADP+ <=> 3-Oxopropanoate + NADPH + H+ (R09289, EC 1.1.1.-). Catalysed by 3-hydroxy acid dehydrogenase / malonic semialdehyde reductase: FPZ08_11040.
3-Hydroxypropionyl-CoA <=> Propenoyl-CoA. 3-Hydroxypropionyl-CoA <=> Propenoyl-CoA + H2O (R03045, EC 4.2.1.17). Catalysed by 3-hydroxyacyl-CoA dehydrogenase / enoyl-CoA hydratase / 3-hydroxybutyryl-CoA epimerase: FPZ08_12380.
Propenoyl-CoA <=> Propanoyl-CoA. Propanoyl-CoA + NADP+ <=> Propenoyl-CoA + NADPH + H+ (R00919, EC 1.3.1.-). Catalysed by acrylyl-CoA reductase (NADPH): FPZ08_19150.
(3S)-Citramalyl-CoA <=> Acetyl-CoA + Pyruvate (R00237, EC 4.1.3.25). Catalysed by (S)-citramalyl-CoA lyase: FPZ08_20290.
Catechol <=> 2-Hydroxymuconate semialdehyde. Catechol + Oxygen <=> 2-Hydroxymuconate semialdehyde (R00816, EC 1.13.11.2). Catalysed by catechol 2,3-dioxygenase: FPZ08_21160.
2-Hydroxymuconate <=> gamma-Oxalocrotonate (R03966, EC 5.3.2.6). Catalysed by 4-oxalocrotonate tautomerase: FPZ08_03300, FPZ08_15210.
4-Methylcatechol <=> 2-Hydroxy-5-methyl-cis,cis-muconic semialdehyde. 4-Methylcatechol + Oxygen <=> 2-Hydroxy-5-methyl-cis,cis-muconic semialdehyde (R05295, EC 1.13.11.2). Catalysed by catechol 2,3-dioxygenase: FPZ08_21160.
2-Hydroxy-5-methyl-cis,cis-muconate <=> 2-Oxo-5-methyl-cis-muconate (R05389, EC 5.3.2.6). Catalysed by 4-oxalocrotonate tautomerase: FPZ08_03300, FPZ08_15210.
(2S)-Ethylmalonyl-CoA <=> (2R)-Ethylmalonyl-CoA (R09979, EC 5.1.99.1). Catalysed by methylmalonyl-CoA/ethylmalonyl-CoA epimerase: mce.
2-Oxoglutarate <=> L-Glutamate. L-Glutamate + NADP+ + H2O <=> 2-Oxoglutarate + Ammonia + NADPH + H+ (R00248, EC 1.4.1.13). Catalysed by glutamate synthase (NADPH) large chain: gltB (FPZ08_12675); glutamate synthase (NADPH) small chain: FPZ08_12680.
5'-Methylthioadenosine <=> 5-Methylthio-D-ribose. 5'-Methylthioadenosine + H2O <=> Adenine + 5-Methylthio-D-ribose (R01401, EC 3.2.2.9). Catalysed by adenosylhomocysteine nucleosidase: FPZ08_04940.
5'-Methylthioadenosine <=> S-Methyl-5-thio-D-ribose 1-phosphate. 5'-Methylthioadenosine + Orthophosphate <=> Adenine + S-Methyl-5-thio-D-ribose 1-phosphate (R01402, EC 2.4.2.28). Catalysed by purine-nucleoside/S-methyl-5'-thioadenosine phosphorylase / adenosine deaminase: pgeF.
Cobalt-sirohydrochlorin <=> Cobalt-factor III. Cobalt-sirohydrochlorin + S-Adenosyl-L-methionine <=> Cobalt-factor III + S-Adenosyl-L-homocysteine (R05808, EC 2.1.1.151). Catalysed by precorrin-2/cobalt-factor-2 C20-methyltransferase: FPZ08_01590.
Cobalt-factor III <=> Cobalt-precorrin 4. S-Adenosyl-L-methionine + Cobalt-factor III + Reduced acceptor <=> S-Adenosyl-L-homocysteine + Cobalt-precorrin 4 + Acceptor (R11580, EC 2.1.1.272). Catalysed by precorrin-3B C17-methyltransferase / cobalt-factor III methyltransferase: FPZ08_00575, FPZ08_01585.
Cobalt-precorrin 4 <=> Cobalt-precorrin 5A. Cobalt-precorrin 4 + S-Adenosyl-L-methionine <=> Cobalt-precorrin 5A + S-Adenosyl-L-homocysteine (R05810, EC 2.1.1.271). Catalysed by precorrin-4/cobalt-precorrin-4 C11-methyltransferase: cobM.
Cobalt-precorrin 6 <=> Cobalt-dihydro-precorrin 6. Cobalt-precorrin 6 + NADH + H+ <=> Cobalt-dihydro-precorrin 6 + NAD+ (R05812, EC 1.3.1.106). Catalysed by precorrin-6A/cobalt-precorrin-6A reductase: FPZ08_00580.
Cobalt-dihydro-precorrin 6 <=> Cobalt-precorrin 7. Cobalt-dihydro-precorrin 6 + S-Adenosyl-L-methionine <=> Cobalt-precorrin 7 + S-Adenosyl-L-homocysteine + CO2 (R07774, EC 2.1.1.196). Catalysed by precorrin-6B C5,15-methyltransferase / cobalt-precorrin-6B C5,C15-methyltransferase: cbiE.
Cobalt-precorrin 7 <=> Cobalt-precorrin 8. Cobalt-precorrin 7 + S-Adenosyl-L-methionine <=> Cobalt-precorrin 8 + S-Adenosyl-L-homocysteine (R07775, EC 2.1.1.289). Catalysed by precorrin-6B C5,15-methyltransferase / cobalt-precorrin-6B C5,C15-methyltransferase: cbiE.
Cobalt-precorrin 8 <=> Cobyrinate (R05814, EC 5.4.99.60). Catalysed by precorrin-8X/cobalt-precorrin-8 methylmutase: FPZ08_01595.
Geranylgeranyl diphosphate <=> Prephytoene diphosphate. 2 Geranylgeranyl diphosphate <=> Diphosphate + Prephytoene diphosphate (R02065, EC 2.5.1.32). Catalysed by 15-cis-phytoene synthase: FPZ08_04545.
Prephytoene diphosphate <=> 15-cis-Phytoene. Prephytoene diphosphate <=> Diphosphate + 15-cis-Phytoene (R04218, EC 2.5.1.32). Catalysed by 15-cis-phytoene synthase: FPZ08_04545.
trans-Anhydromevalonate 5-phosphate <=> Isopentenyl phosphate. trans-Anhydromevalonate 5-phosphate <=> Isopentenyl phosphate + CO2 (R12895, EC 4.1.1.126). Catalysed by flavin prenyltransferase: FPZ08_15330.
(5S,6S)-6-Amino-5-hydroxycyclohexa-1,3-diene-1-carboxylate <=> (1R,6S)-6-Amino-5-oxocyclohex-2-ene-1-carboxylate (R09707, EC 5.3.3.17). Catalysed by trans-2,3-dihydro-3-hydroxyanthranilate isomerase: FPZ08_08800.
5-Oxopentanoate <=> Glutarate. 5-Oxopentanoate + NAD+ + H2O <=> Glutarate + NADH + H+ (R02401, EC 1.2.1.20). Catalysed by succinate-semialdehyde dehydrogenase / glutarate-semialdehyde dehydrogenase: FPZ08_01465, FPZ08_13545.
D-Lysine <=> 6-Amino-2-oxohexanoate (R13034). Catalysed by D-lysine oxidase: FPZ08_16865.
Hydroxypyruvate <=> D-Glycerate. D-Glycerate + NAD+ <=> Hydroxypyruvate + NADH + H+ (R01388, EC 1.1.1.26, 1.1.1.81). Catalysed by glyoxylate reductase: FPZ08_17015; glyoxylate/hydroxypyruvate reductase: FPZ08_20970.
D-Glycerate <=> 2-Phospho-D-glycerate. D-Glycerate + ATP <=> 2-Phospho-D-glycerate + ADP (R08572, EC 2.7.1.165). Catalysed by glycerate 2-kinase: FPZ08_18245.
UDP-N-acetyl-alpha-D-glucosamine <=> UDP-3-O-(3-hydroxytetradecanoyl)-N-acetylglucosamine. (3R)-3-Hydroxytetradecanoyl-[acyl-carrier protein] + UDP-N-acetyl-alpha-D-glucosamine <=> Acyl-carrier protein + UDP-3-O-(3-hydroxytetradecanoyl)-N-acetylglucosamine (R04567, EC 2.3.1.129). Catalysed by UDP-N-acetylglucosamine acyltransferase: lpxA (FPZ08_06230).
UDP-3-O-(3-hydroxytetradecanoyl)-N-acetylglucosamine <=> UDP-3-O-(3-hydroxytetradecanoyl)-D-glucosamine. UDP-3-O-(3-hydroxytetradecanoyl)-N-acetylglucosamine + H2O <=> UDP-3-O-(3-hydroxytetradecanoyl)-D-glucosamine + Acetate (R04587, EC 3.5.1.108). Catalysed by UDP-3-O-[3-hydroxymyristoyl] N-acetylglucosamine deacetylase: FPZ08_09070.
UDP-3-O-(3-hydroxytetradecanoyl)-D-glucosamine <=> UDP-2,3-bis(3-hydroxytetradecanoyl)glucosamine. UDP-3-O-(3-hydroxytetradecanoyl)-D-glucosamine + (3R)-3-Hydroxytetradecanoyl-[acyl-carrier protein] <=> UDP-2,3-bis(3-hydroxytetradecanoyl)glucosamine + Acyl-carrier protein (R04550, EC 2.3.1.191). Catalysed by UDP-3-O-[3-hydroxymyristoyl] glucosamine N-acyltransferase: lpxD (FPZ08_06240).
UDP-2,3-bis(3-hydroxytetradecanoyl)glucosamine + Lipid X <=> Lipid A disaccharide. UDP-2,3-bis(3-hydroxytetradecanoyl)glucosamine + Lipid X <=> UDP + Lipid A disaccharide (R04606, EC 2.4.1.182). Catalysed by lipid-A-disaccharide synthase: FPZ08_06225.
2-Phosphoglycolate <=> Glycolate. 2-Phosphoglycolate + H2O <=> Glycolate + Orthophosphate (R01334, EC 3.1.3.18). Catalysed by phosphoglycolate phosphatase: FPZ08_06560.
Glycolate + Oxygen <=> Glyoxylate + Hydrogen peroxide (R00475, EC 1.1.3.15). Catalysed by glycolate dehydrogenase FAD-linked subunit: FPZ08_15185.
Hydroxypyruvate <=> D-Glycerate. D-Glycerate + NADP+ <=> Hydroxypyruvate + NADPH + H+ (R01392, EC 1.1.1.79, 1.1.1.81). Catalysed by glyoxylate/hydroxypyruvate reductase: FPZ08_20970.
2,5-Diamino-6-(5-phospho-D-ribosylamino)pyrimidin-4(3H)-one <=> 5-Amino-6-(5'-phosphoribosylamino)uracil. 2,5-Diamino-6-(5-phospho-D-ribosylamino)pyrimidin-4(3H)-one + H2O <=> 5-Amino-6-(5'-phosphoribosylamino)uracil + Ammonia (R03459, EC 3.5.4.26). Catalysed by diaminohydroxyphosphoribosylaminopyrimidine deaminase / 5-amino-6-(5-phosphoribosylamino)uracil reductase: ribD (FPZ08_03845).
5-Amino-6-(5'-phosphoribosylamino)uracil <=> 5-Amino-6-(5'-phospho-D-ribitylamino)uracil. 5-Amino-6-(5'-phospho-D-ribitylamino)uracil + NADP+ <=> 5-Amino-6-(5'-phosphoribosylamino)uracil + NADPH + H+ (R03458, EC 1.1.1.193). Catalysed by diaminohydroxyphosphoribosylaminopyrimidine deaminase / 5-amino-6-(5-phosphoribosylamino)uracil reductase: ribD.
Riboflavin <=> FMN. ATP + Riboflavin <=> ADP + FMN (R00549, EC 2.7.1.26). Catalysed by riboflavin kinase / FMN adenylyltransferase: FPZ08_00460.
FMN <=> FAD. ATP + FMN <=> Diphosphate + FAD (R00161, EC 2.7.7.2). Catalysed by riboflavin kinase / FMN adenylyltransferase: FPZ08_00460.
4-Amino-5-hydroxymethyl-2-methylpyrimidine diphosphate + 2-(2-Carboxy-4-methylthiazol-5-yl)ethyl phosphate <=> Thiamin monophosphate. 4-Amino-5-hydroxymethyl-2-methylpyrimidine diphosphate + 2-(2-Carboxy-4-methylthiazol-5-yl)ethyl phosphate <=> Thiamin monophosphate + Diphosphate + CO2 (R10712, EC 2.5.1.3). Catalysed by thiamine-phosphate pyrophosphorylase: FPZ08_11965.
Demethylmenaquinol <=> Menaquinol. Demethylmenaquinol + S-Adenosyl-L-methionine <=> Menaquinol + S-Adenosyl-L-homocysteine (R09736, EC 2.1.1.163). Catalysed by demethylmenaquinone methyltransferase / 2-methoxy-6-polyprenyl-1,4-benzoquinol methylase: ubiE.
2-Polyprenyl-6-methoxyphenol <=> 2-Methoxy-6-all-trans-polyprenyl-1,4-benzoquinol. 2-Polyprenyl-6-methoxyphenol + Oxygen <=> 2-Methoxy-6-all-trans-polyprenyl-1,4-benzoquinol + H2O (R12658, EC 1.14.13.-). Catalysed by 2-octaprenyl-6-methoxyphenol hydroxylase: FPZ08_04780, FPZ08_17885.
Xylitol <=> D-Xylulose. Xylitol + NAD+ <=> D-Xylulose + NADH + H+ (R01896, EC 1.1.1.9). Catalysed by D-xylulose reductase: FPZ08_10345.
D-Xylulose <=> D-Xylulose 5-phosphate. ATP + D-Xylulose <=> ADP + D-Xylulose 5-phosphate (R01639, EC 2.7.1.17). Catalysed by xylulokinase: xylB (FPZ08_16680), FPZ08_18820.
trans-Cinnamate <=> cis-3-(3-Carboxyethenyl)-3,5-cyclohexadiene-1,2-diol. trans-Cinnamate + Oxygen + NADH + H+ <=> cis-3-(3-Carboxyethenyl)-3,5-cyclohexadiene-1,2-diol + NAD+ (R06783, EC 1.14.12.19). Catalysed by 3-phenylpropionate/trans-cinnamate dioxygenase ferredoxin reductase component: FPZ08_11615; 3-phenylpropionate/trans-cinnamate dioxygenase ferredoxin component: FPZ08_11610.
5-Carboxy-2-pentenoyl-CoA <=> (3S)-3-Hydroxyadipyl-CoA. 5-Carboxy-2-pentenoyl-CoA + H2O <=> (3S)-3-Hydroxyadipyl-CoA (R06942, EC 4.2.1.17). Catalysed by 3-hydroxyacyl-CoA dehydrogenase / enoyl-CoA hydratase / 3-hydroxybutyryl-CoA epimerase: FPZ08_12380.
(3S)-3-Hydroxyadipyl-CoA <=> 3-Oxoadipyl-CoA. (3S)-3-Hydroxyadipyl-CoA + NAD+ <=> 3-Oxoadipyl-CoA + NADH + H+ (R06941, EC 1.1.1.157, 1.1.1.35). Catalysed by 3-hydroxybutyryl-CoA dehydrogenase: FPZ08_13360; 3-hydroxyacyl-CoA dehydrogenase / enoyl-CoA hydratase / 3-hydroxybutyryl-CoA epimerase: FPZ08_12380.
Coproporphyrin III <=> Fe-coproporphyrin III. Fe-coproporphyrin III + 2 H+ <=> Coproporphyrin III + Fe2+ (R11329, EC 4.99.1.9). Catalysed by protoporphyrin/coproporphyrin ferrochelatase: FPZ08_09515.
(2S,3R)-3-Hydroxybutane-1,2,3-tricarboxylate <=> Succinate. (2S,3R)-3-Hydroxybutane-1,2,3-tricarboxylate <=> Pyruvate + Succinate (R00409, EC 4.1.3.30). Catalysed by isocitrate/methylisocitrate lyase: aceA; methylisocitrate lyase: prpB (FPZ08_05475).
L-Leucine <=> 4-Methyl-2-oxopentanoate. L-Leucine + 2-Oxoglutarate <=> 4-Methyl-2-oxopentanoate + L-Glutamate (R01090, EC 2.6.1.42). Catalysed by branched-chain amino acid aminotransferase: FPZ08_09580, FPZ08_09995.
(S)-3-Hydroxy-3-methylglutaryl-CoA <=> Acetoacetate. (S)-3-Hydroxy-3-methylglutaryl-CoA <=> Acetyl-CoA + Acetoacetate (R01360, EC 4.1.3.4). Catalysed by hydroxymethylglutaryl-CoA lyase: FPZ08_05405.
Oxaloacetate <=> Phosphoenolpyruvate. ATP + Oxaloacetate <=> ADP + Phosphoenolpyruvate + CO2 (R00341, EC 4.1.1.49). Catalysed by phosphoenolpyruvate carboxykinase (ATP): pckA (FPZ08_18360).
D-Mannose 1-phosphate <=> GDP-mannose. GTP + D-Mannose 1-phosphate <=> Diphosphate + GDP-mannose (R00885, EC 2.7.7.13). Catalysed by mannose-1-phosphate guanylyltransferase: FPZ08_07380.
GDP-mannose <=> GDP-L-galactose (R00889, EC 5.1.3.18). Catalysed by GDP-D-mannose 3', 5'-epimerase: FPZ08_08065.
L-Galactose <=> L-Galactono-1,4-lactone. L-Galactose + NAD+ <=> L-Galactono-1,4-lactone + NADH + H+ (R07675, EC 1.1.1.122). Catalysed by D-threo-aldose 1-dehydrogenase: FPZ08_08385, FPZ08_11665.
Isopenicillin N <=> Penicillin N (R04147, EC 5.1.1.17). Catalysed by isopenicillin-N epimerase: FPZ08_09510.
Oxaloacetate <=> L-Aspartate. L-Aspartate + 2-Oxoglutarate <=> Oxaloacetate + L-Glutamate (R00355, EC 2.6.1.1). Catalysed by aspartate aminotransferase: FPZ08_09320.
Glycine <=> 5-Aminolevulinate. Succinyl-CoA + Glycine <=> 5-Aminolevulinate + CoA + CO2 (R00830, EC 2.3.1.37). Catalysed by 5-aminolevulinate synthase: hemA (FPZ08_21650).
N-Acetyl-L-citrulline <=> L-Citrulline. N-Acetyl-L-citrulline + H2O <=> Acetate + L-Citrulline (R09107, EC 3.5.1.16). Catalysed by acetylornithine deacetylase: argE.
Anthraniloyl-CoA <=> 2-Methylquinolin-4-ol. Anthraniloyl-CoA + 2 Malonyl-CoA <=> 2-Methylquinolin-4-ol + 3 CO2 + 3 CoA (R12049, EC 2.3.1.-). Catalysed by acyl carrier protein: FPZ08_03190.
Indoleglycerol phosphate <=> Indole. Indoleglycerol phosphate <=> Indole + D-Glyceraldehyde 3-phosphate (R02340, EC 4.2.1.20). Catalysed by tryptophan synthase alpha chain: FPZ08_17340; tryptophan synthase beta chain: trpB.
2-Dehydropantoate <=> (R)-Pantoate. (R)-Pantoate + NADP+ <=> 2-Dehydropantoate + NADPH + H+ (R02472, EC 1.1.1.169). Catalysed by 2-dehydropantoate 2-reductase: FPZ08_10480.
Nitrite <=> Nitric oxide. Nitric oxide + H2O + Ferricytochrome c <=> Nitrite + Ferrocytochrome c + H+ (R00783, EC 1.7.2.1). Catalysed by nitrite reductase (NO-forming): nirK (FPZ08_15425).
Nitrite <=> Nitric oxide. Nitric oxide + H2O + Oxidized azurin <=> Nitrite + Reduced azurin + H+ (R00785, EC 1.7.2.1). Catalysed by nitrite reductase (NO-forming): nirK.
Acetate <=> Acetyl-CoA. ATP + Acetate + CoA <=> AMP + Diphosphate + Acetyl-CoA (R00235, EC 6.2.1.1). Catalysed by acetyl-CoA synthetase: acs (FPZ08_08735).
L-Gulonate <=> L-Gulono-1,4-lactone. L-Gulono-1,4-lactone + H2O <=> L-Gulonate (R02933, EC 3.1.1.17). Catalysed by gluconolactonase: FPZ08_12820.
2-Amino-3-carboxymuconate semialdehyde <=> 2-Aminomuconate semialdehyde. 2-Amino-3-carboxymuconate semialdehyde <=> 2-Aminomuconate semialdehyde + CO2 (R04323, EC 4.1.1.45). Catalysed by aminocarboxymuconate-semialdehyde decarboxylase: FPZ08_11755.
5,10-Methylenetetrahydrofolate <=> 5-Methyltetrahydrofolate. 5-Methyltetrahydrofolate + NAD+ <=> 5,10-Methylenetetrahydrofolate + NADH + H+ (R07168, EC 1.5.1.54). Catalysed by methylenetetrahydrofolate reductase (NADH): metF (FPZ08_09190).
Thiamine <=> Thiamin diphosphate. ATP + Thiamine <=> AMP + Thiamin diphosphate (R00619, EC 2.7.6.2). Catalysed by thiamine pyrophosphokinase: FPZ08_11550.
2-trans,6-trans-Farnesal <=> Farnesoic acid. 2-trans,6-trans-Farnesal + NAD+ + H2O <=> Farnesoic acid + NADH + H+ (R08146, EC 1.2.1.3). Catalysed by aldehyde dehydrogenase (NAD+): FPZ08_17855, FPZ08_20210, FPZ08_20865.
Carbamoyl phosphate <=> N-Carbamoyl-L-aspartate. Carbamoyl phosphate + L-Aspartate <=> Orthophosphate + N-Carbamoyl-L-aspartate (R01397, EC 2.1.3.2). Catalysed by aspartate carbamoyltransferase catalytic subunit: FPZ08_05795.
N-Carbamoyl-L-aspartate <=> (S)-Dihydroorotate. (S)-Dihydroorotate + H2O <=> N-Carbamoyl-L-aspartate (R01993, EC 3.5.2.3). Catalysed by dihydroorotase: FPZ08_01105, FPZ08_05800, FPZ08_14990.
Orotate + 5-Phospho-alpha-D-ribose 1-diphosphate <=> Orotidine 5'-phosphate. Orotidine 5'-phosphate + Diphosphate <=> Orotate + 5-Phospho-alpha-D-ribose 1-diphosphate (R01870, EC 2.4.2.10). Catalysed by orotate phosphoribosyltransferase: FPZ08_03730.
Orotidine 5'-phosphate <=> UMP. Orotidine 5'-phosphate <=> UMP + CO2 (R00965, EC 4.1.1.23). Catalysed by orotidine-5'-phosphate decarboxylase: pyrF (FPZ08_16485).
L-Histidine <=> Urocanate. L-Histidine <=> Urocanate + Ammonia (R01168, EC 4.3.1.3). Catalysed by histidine ammonia-lyase: FPZ08_01770.
Coenzyme F420-0 <=> Coenzyme F420-1. Coenzyme F420-0 + GTP + L-Glutamate <=> Coenzyme F420-1 + GDP + Orthophosphate (R09399, EC 6.3.2.31). Catalysed by coenzyme F420-0:L-glutamate ligase / coenzyme F420-1:gamma-L-glutamate ligase: cofE (FPZ08_05335).
Coenzyme F420-1 <=> Coenzyme F420. Coenzyme F420-1 + GTP + L-Glutamate <=> Coenzyme F420 + GDP + Orthophosphate (R09400, EC 6.3.2.34). Catalysed by coenzyme F420-0:L-glutamate ligase / coenzyme F420-1:gamma-L-glutamate ligase: cofE.
5-Hydroxyisourate <=> 5-Hydroxy-2-oxo-4-ureido-2,5-dihydro-1H-imidazole-5-carboxylate. 5-Hydroxyisourate + H2O <=> 5-Hydroxy-2-oxo-4-ureido-2,5-dihydro-1H-imidazole-5-carboxylate (R06601, EC 3.5.2.17). Catalysed by 5-hydroxyisourate hydrolase: uraH (FPZ08_10420).
(S)-Allantoin <=> Allantoate. (S)-Allantoin + H2O <=> Allantoate (R02425, EC 3.5.2.5). Catalysed by allantoinase: FPZ08_01795; allantoinase: puuE (FPZ08_10425).
6-Hydroxynicotinate <=> 2,5-Dihydroxypyridine. 6-Hydroxynicotinate + NADH + Oxygen + H+ <=> 2,5-Dihydroxypyridine + NAD+ + CO2 + H2O (R08764, EC 1.14.13.114). Catalysed by 6-hydroxynicotinate 3-monooxygenase: FPZ08_21690.
Maleamate <=> Maleic acid. Maleic acid + Ammonia <=> Maleamate + H2O (R03540, EC 3.5.1.107). Catalysed by maleamate amidohydrolase: FPZ08_15170.
1-alpha-D-[(1->4)-alpha-D-Glucosyl](n-1)-alpha-D-glucopyranoside <=> alpha,alpha-Trehalose. 1-alpha-D-[(1->4)-alpha-D-Glucosyl](n-1)-alpha-D-glucopyranoside + H2O <=> alpha,alpha-Trehalose + Maltodextrin (R11256, EC 3.2.1.141). Catalysed by maltooligosyltrehalose trehalohydrolase: FPZ08_07915.
L-Threonine <=> 2-Oxobutanoate. L-Threonine <=> 2-Oxobutanoate + Ammonia (R00996, EC 4.3.1.19). Catalysed by threonine dehydratase: eutB, ilvA.
(Gal)1 (GlcNAc)2 (S)1 <=> (Gal)1 (GlcNAc)1 (S)1. G13074 + H2O <=> G01391 + N-Acetyl-D-glucosamine (R07809, EC 3.2.1.52). Catalysed by hexosaminidase: FPZ08_20570.
(Gal)1 (GlcNAc)2 (S)2 <=> (Gal)1 (GlcNAc)1 (S)1. G13073 + H2O <=> G01391 + N-Acetyl-D-glucosamine 6-sulfate (R07810, EC 3.2.1.52). Catalysed by hexosaminidase: FPZ08_20570.
S-Adenosyl-L-homocysteine <=> S-Ribosyl-L-homocysteine. S-Adenosyl-L-homocysteine + H2O <=> S-Ribosyl-L-homocysteine + Adenine (R00194, EC 3.2.2.9). Catalysed by adenosylhomocysteine nucleosidase: FPZ08_04940.
N-Acetyl-D-mannosamine <=> N-Acetyl-D-mannosamine 6-phosphate. ATP + N-Acetyl-D-mannosamine <=> ADP + N-Acetyl-D-mannosamine 6-phosphate (R02705, EC 2.7.1.60). Catalysed by N-acetylmannosamine-6-phosphate 2-epimerase / N-acetylmannosamine kinase: FPZ08_18740.
(2R)-3-Sulfolactate <=> 3-Sulfopyruvate. (2R)-3-Sulfolactate + NAD+ <=> 3-Sulfopyruvate + NADH + H+ (R07136, EC 1.1.1.37). Catalysed by malate dehydrogenase: mdh.
L-Tyrosine <=> 3-(4-Hydroxyphenyl)pyruvate. L-Tyrosine + 2-Oxoglutarate <=> 3-(4-Hydroxyphenyl)pyruvate + L-Glutamate (R00734, EC 2.6.1.1, 2.6.1.9). Catalysed by aspartate aminotransferase: FPZ08_09320; histidinol-phosphate aminotransferase: FPZ08_08780, FPZ08_14120.
4-Fumarylacetoacetate <=> Acetoacetate + Fumarate. Acetoacetate + Fumarate <=> 4-Fumarylacetoacetate + H2O (R01364, EC 3.7.1.2). Catalysed by fumarylacetoacetate (FAA) hydrolase: FPZ08_02410.
3-Oxopropanoate <=> Acetyl-CoA. 3-Oxopropanoate + CoA + NAD+ <=> Acetyl-CoA + CO2 + NADH + H+ (R00705, EC 1.2.1.18, 1.2.1.27). Catalysed by malonate-semialdehyde dehydrogenase (acetylating) / methylmalonate-semialdehyde dehydrogenase: FPZ08_17070.
3-Oxopropanoate <=> Acetyl-CoA. 3-Oxopropanoate + CoA + NADP+ <=> Acetyl-CoA + CO2 + NADPH + H+ (R00706, EC 1.2.1.18). Catalysed by malonate-semialdehyde dehydrogenase (acetylating) / methylmalonate-semialdehyde dehydrogenase: FPZ08_17070.
O-Phospho-L-homoserine <=> L-Threonine. O-Phospho-L-homoserine + H2O <=> L-Threonine + Orthophosphate (R01466, EC 4.2.3.1). Catalysed by threonine synthase: FPZ08_00800.
D-Galacturonate <=> D-Tagaturonate (R01983, EC 5.3.1.12). Catalysed by glucuronate isomerase: uxaC.
